2-Oxocarboxylic acid metabolism - Mycobacterium sp. MCS
KEGG pathway mmc01210
Organism: Mycobacterium sp. MCS (Prokaryotes > Bacteria > Actinomycetota > Mycobacterium)
The steps and any description are KEGG's general ones. This genome's genes are matched to them by orthology.
Class: Pathway map

[Valine/isoleucine biosynthesis, pyruvate => valine / 2-oxobutanoate => isoleucine (module M00019, complete in this genome)]
1) Pyruvate => (S)-2-Acetolactate. (S)-2-Acetolactate + CO2 <=> 2 Pyruvate (R00226, EC 2.2.1.6). Catalysed by acetolactate synthase I/II/III large subunit: Mmcs_1906, Mmcs_2938, Mmcs_4396; acetolactate synthase I/III small subunit: Mmcs_1907.
2) (S)-2-Acetolactate <=> 3-Hydroxy-3-methyl-2-oxobutanoic acid (R05071, EC 1.1.1.86). Catalysed by ketol-acid reductoisomerase: Mmcs_1908.
3) 3-Hydroxy-3-methyl-2-oxobutanoic acid => (R)-2,3-Dihydroxy-3-methylbutanoate. (R)-2,3-Dihydroxy-3-methylbutanoate + NADP+ <=> 3-Hydroxy-3-methyl-2-oxobutanoic acid + NADPH + H+ (R04440, EC 1.1.1.86). Catalysed by ketol-acid reductoisomerase: Mmcs_1908.
Alternative to steps 2-3: (S)-2-Acetolactate => (R)-2,3-Dihydroxy-3-methylbutanoate. (R)-2,3-Dihydroxy-3-methylbutanoate + NADP+ <=> (S)-2-Acetolactate + NADPH + H+ (R04439, EC 1.1.1.86). Catalysed by ketol-acid reductoisomerase: Mmcs_1908.
4) (R)-2,3-Dihydroxy-3-methylbutanoate => 3-Methyl-2-oxobutanoic acid. (R)-2,3-Dihydroxy-3-methylbutanoate <=> 3-Methyl-2-oxobutanoic acid + H2O (R04441, EC 4.2.1.9). Catalysed by dihydroxy-acid dehydratase: Mmcs_0146.
5) 3-Methyl-2-oxobutanoic acid <=> L-Valine. L-Valine + 2-Oxoglutarate <=> 3-Methyl-2-oxobutanoic acid + L-Glutamate (R01214, EC 2.6.1.42). Catalysed by branched-chain amino acid aminotransferase: Mmcs_3308.
6) New starting compound: 2-Oxobutanoate => (S)-2-Aceto-2-hydroxybutanoate. Pyruvate + 2-Oxobutanoate <=> (S)-2-Aceto-2-hydroxybutanoate + CO2 (R08648, EC 2.2.1.6). Catalysed by acetolactate synthase I/II/III large subunit: Mmcs_1906, Mmcs_2938, Mmcs_4396; acetolactate synthase I/III small subunit: Mmcs_1907.
7) (S)-2-Aceto-2-hydroxybutanoate <=> (R)-3-Hydroxy-3-methyl-2-oxopentanoate (R05069, EC 1.1.1.86). Catalysed by ketol-acid reductoisomerase: Mmcs_1908.
8) (R)-3-Hydroxy-3-methyl-2-oxopentanoate => (R)-2,3-Dihydroxy-3-methylpentanoate. (R)-2,3-Dihydroxy-3-methylpentanoate + NADP+ <=> (R)-3-Hydroxy-3-methyl-2-oxopentanoate + NADPH + H+ (R05068, EC 1.1.1.86). Catalysed by ketol-acid reductoisomerase: Mmcs_1908.
9) (R)-2,3-Dihydroxy-3-methylpentanoate => (S)-3-Methyl-2-oxopentanoic acid. (R)-2,3-Dihydroxy-3-methylpentanoate <=> (S)-3-Methyl-2-oxopentanoic acid + H2O (R05070, EC 4.2.1.9). Catalysed by dihydroxy-acid dehydratase: Mmcs_0146.
10) (S)-3-Methyl-2-oxopentanoic acid <=> L-Isoleucine. L-Isoleucine + 2-Oxoglutarate <=> (S)-3-Methyl-2-oxopentanoic acid + L-Glutamate (R02199, EC 2.6.1.42). Catalysed by branched-chain amino acid aminotransferase: Mmcs_3308.

[Citrate cycle, first carbon oxidation, oxaloacetate => 2-oxoglutarate (module M00010, complete in this genome)]
1) Oxaloacetate + Acetyl-CoA => Citrate. Citrate + CoA <=> Acetyl-CoA + H2O + Oxaloacetate (R00351, EC 2.3.3.1). Catalysed by citrate synthase: Mmcs_4456, Mmcs_4459.
2) Citrate => Isocitrate. Citrate <=> cis-Aconitate + H2O (R01325, EC 4.2.1.3). Catalysed by aconitate hydratase: Mmcs_2449. Then: Isocitrate <=> cis-Aconitate + H2O (R01900, EC 4.2.1.3). Catalysed by aconitate hydratase: Mmcs_2449. Alternatively: Citrate <=> Isocitrate (R01324, EC 4.2.1.3). Catalysed by aconitate hydratase: Mmcs_2449.
3) Isocitrate => 2-Oxoglutarate. Isocitrate + NADP+ <=> Oxalosuccinate + NADPH + H+ (R01899, EC 1.1.1.42). Catalysed by isocitrate dehydrogenase: Mmcs_1209. Then: Oxalosuccinate <=> 2-Oxoglutarate + CO2 (R00268, EC 1.1.1.42). Catalysed by isocitrate dehydrogenase: Mmcs_1209. Alternatively: Isocitrate + NADP+ <=> 2-Oxoglutarate + CO2 + NADPH + H+ (R00267, EC 1.1.1.42). Catalysed by isocitrate dehydrogenase: Mmcs_1209.

[Ornithine biosynthesis, glutamate => ornithine (module M00028, complete in this genome)]
1) L-Glutamate => N-Acetyl-L-glutamate. Acetyl-CoA + L-Glutamate <=> CoA + N-Acetyl-L-glutamate (R00259, EC 2.3.1.1). Catalysed by amino-acid N-acetyltransferase: Mmcs_2122; glutamate N-acetyltransferase / amino-acid N-acetyltransferase: Mmcs_2971; N-acetylglutamate synthase: Mmcs_0568.
2) N-Acetyl-L-glutamate => N-Acetyl-L-glutamate 5-phosphate. ATP + N-Acetyl-L-glutamate <=> ADP + N-Acetyl-L-glutamate 5-phosphate (R02649, EC 2.7.2.8). Catalysed by acetylglutamate kinase: Mmcs_2970.
3) N-Acetyl-L-glutamate 5-phosphate => N-Acetyl-L-glutamate 5-semialdehyde. N-Acetyl-L-glutamate 5-semialdehyde + Orthophosphate + NADP+ <=> N-Acetyl-L-glutamate 5-phosphate + NADPH + H+ (R03443, EC 1.2.1.38). Catalysed by N-acetyl-gamma-glutamyl-phosphate reductase: Mmcs_2972.
4) N-Acetyl-L-glutamate 5-semialdehyde => N-Acetylornithine. N-Acetylornithine + 2-Oxoglutarate <=> N-Acetyl-L-glutamate 5-semialdehyde + L-Glutamate (R02283, EC 2.6.1.11). Catalysed by acetylornithine/N-succinyldiaminopimelate aminotransferase: Mmcs_2969.
5) N-Acetylornithine => L-Ornithine. N-Acetylornithine + L-Glutamate <=> L-Ornithine + N-Acetyl-L-glutamate (R02282, EC 2.3.1.35). Catalysed by glutamate N-acetyltransferase / amino-acid N-acetyltransferase: Mmcs_2971.

[Leucine biosynthesis, 2-oxoisovalerate => 2-oxoisocaproate (module M00432, complete in this genome)]
1) 3-Methyl-2-oxobutanoic acid + Acetyl-CoA => alpha-Isopropylmalate. alpha-Isopropylmalate + CoA <=> Acetyl-CoA + 3-Methyl-2-oxobutanoic acid + H2O (R01213, EC 2.3.3.13). Catalysed by 2-isopropylmalate synthase: Mmcs_4898.
2) alpha-Isopropylmalate => (2R,3S)-3-Isopropylmalate. alpha-Isopropylmalate <=> 2-Isopropylmaleate + H2O (R03968, EC 4.2.1.33). Catalysed by 3-isopropylmalate/(R)-2-methylmalate dehydratase large subunit: Mmcs_1921; 3-isopropylmalate/(R)-2-methylmalate dehydratase small subunit: Mmcs_1922. Then: (2R,3S)-3-Isopropylmalate <=> 2-Isopropylmaleate + H2O (R04001, EC 4.2.1.33). Catalysed by 3-isopropylmalate/(R)-2-methylmalate dehydratase large subunit: Mmcs_1921; 3-isopropylmalate/(R)-2-methylmalate dehydratase small subunit: Mmcs_1922.
3) (2R,3S)-3-Isopropylmalate => 4-Methyl-2-oxopentanoate. (2R,3S)-3-Isopropylmalate + NAD+ <=> (2S)-2-Isopropyl-3-oxosuccinate + NADH + H+ (R04426, EC 1.1.1.85). Catalysed by 3-isopropylmalate dehydrogenase: Mmcs_1911, Mmcs_2572. Then: 4-Methyl-2-oxopentanoate + CO2 <=> (2S)-2-Isopropyl-3-oxosuccinate (R01652). Non-enzymatic.

[Ectoine biosynthesis, aspartate => ectoine (module M00033, complete in this genome)]
1) L-Aspartate => 4-Phospho-L-aspartate. ATP + L-Aspartate <=> ADP + 4-Phospho-L-aspartate (R00480, EC 2.7.2.4). Catalysed by aspartate kinase: Mmcs_4889.
2) 4-Phospho-L-aspartate => L-Aspartate 4-semialdehyde. L-Aspartate 4-semialdehyde + Orthophosphate + NADP+ <=> 4-Phospho-L-aspartate + NADPH + H+ (R02291, EC 1.2.1.11). Catalysed by aspartate-semialdehyde dehydrogenase: Mmcs_4888.
3) L-Aspartate 4-semialdehyde => L-2,4-Diaminobutanoate. L-Glutamate + L-Aspartate 4-semialdehyde <=> 2-Oxoglutarate + L-2,4-Diaminobutanoate (R06977, EC 2.6.1.76). Catalysed by diaminobutyrate-2-oxoglutarate transaminase: Mmcs_4191.
4) L-2,4-Diaminobutanoate => N(gamma)-Acetyldiaminobutyrate. L-2,4-Diaminobutanoate + Acetyl-CoA <=> N(gamma)-Acetyldiaminobutyrate + CoA (R06978, EC 2.3.1.178). Catalysed by L-2,4-diaminobutyric acid acetyltransferase: Mmcs_4190.
5) N(gamma)-Acetyldiaminobutyrate => Ectoine. N(gamma)-Acetyldiaminobutyrate <=> H2O + Ectoine (R06979, EC 4.2.1.108). Catalysed by L-ectoine synthase: Mmcs_4192.

[Pyruvate oxidation, pyruvate => acetyl-CoA (module M00307, complete in this genome)]
1) Pyruvate + Thiamin diphosphate => 2-(alpha-Hydroxyethyl)thiamine diphosphate. Pyruvate + Thiamin diphosphate <=> 2-(alpha-Hydroxyethyl)thiamine diphosphate + CO2 (R00014, EC 1.2.4.1, 2.2.1.6). Catalysed by pyruvate dehydrogenase E1 component subunit alpha: Mmcs_1091; pyruvate dehydrogenase E1 component subunit beta: Mmcs_1092; pyruvate dehydrogenase E1 component: Mmcs_3362; acetolactate synthase I/II/III large subunit: Mmcs_1906, Mmcs_2938, Mmcs_4396; acetolactate synthase I/III small subunit: Mmcs_1907.
2) 2-(alpha-Hydroxyethyl)thiamine diphosphate + Enzyme N6-(lipoyl)lysine <=> [Dihydrolipoyllysine-residue acetyltransferase] S-acetyldihydrolipoyllysine + Thiamin diphosphate (R03270, EC 1.2.4.1). Catalysed by pyruvate dehydrogenase E1 component subunit alpha: Mmcs_1091; pyruvate dehydrogenase E1 component subunit beta: Mmcs_1092; pyruvate dehydrogenase E1 component: Mmcs_3362.
3) [Dihydrolipoyllysine-residue acetyltransferase] S-acetyldihydrolipoyllysine => Acetyl-CoA + Enzyme N6-(dihydrolipoyl)lysine. Acetyl-CoA + Enzyme N6-(dihydrolipoyl)lysine <=> CoA + [Dihydrolipoyllysine-residue acetyltransferase] S-acetyldihydrolipoyllysine (R02569, EC 2.3.1.12). Catalysed by pyruvate dehydrogenase E2 component (dihydrolipoyllysine-residue acetyltransferase): Mmcs_1093, Mmcs_3313.
Alternative to steps 1-3: Pyruvate => Acetyl-CoA. Pyruvate + CoA + NAD+ <=> Acetyl-CoA + CO2 + NADH + H+ (R00209, EC 1.2.1.104). Catalysed by pyruvate dehydrogenase E1 component subunit alpha: Mmcs_1091; pyruvate dehydrogenase E1 component subunit beta: Mmcs_1092; pyruvate dehydrogenase E1 component: Mmcs_3362; dihydrolipoyl dehydrogenase: Mmcs_0631; pyruvate dehydrogenase E2 component (dihydrolipoyllysine-residue acetyltransferase): Mmcs_1093, Mmcs_3313. Alternatively: 2 Reduced ferredoxin + Acetyl-CoA + CO2 + 2 H+ <=> 2 Oxidized ferredoxin + Pyruvate + CoA (R01196, EC 1.2.7.1, 1.2.7.11). Catalysed by 2-oxoglutarate/2-oxoacid ferredoxin oxidoreductase subunit alpha: Mmcs_3567; 2-oxoglutarate/2-oxoacid ferredoxin oxidoreductase subunit beta: Mmcs_3566; pyruvate-ferredoxin/flavodoxin oxidoreductase: Mmcs_4865. Alternatively: Pyruvate + CoA + Oxidized flavodoxin <=> Acetyl-CoA + CO2 + Reduced flavodoxin (R10866, EC 1.2.8.1). Catalysed by pyruvate-ferredoxin/flavodoxin oxidoreductase: Mmcs_4865.
4) Enzyme N6-(dihydrolipoyl)lysine => Enzyme N6-(lipoyl)lysine. Enzyme N6-(dihydrolipoyl)lysine + NAD+ <=> Enzyme N6-(lipoyl)lysine + NADH + H+ (R07618, EC 1.8.1.4). Catalysed by dihydrolipoyl dehydrogenase: Mmcs_0631.

[Isoleucine biosynthesis, pyruvate => 2-oxobutanoate (module M00535, partly present)]
1) Pyruvate => (R)-2-Methylmalate. Reaction R07399. No gene is listed for this step.
2) (R)-2-Methylmalate => 2-Methylmaleate. (R)-2-Methylmalate <=> 2-Methylmaleate + H2O (R03896, EC 4.2.1.35). Catalysed by 3-isopropylmalate/(R)-2-methylmalate dehydratase large subunit: Mmcs_1921; 3-isopropylmalate/(R)-2-methylmalate dehydratase small subunit: Mmcs_1922.
3) 2-Methylmaleate => D-erythro-3-Methylmalate. 2-Methylmaleate + H2O <=> D-erythro-3-Methylmalate (R03898, EC 4.2.1.35). Catalysed by 3-isopropylmalate/(R)-2-methylmalate dehydratase large subunit: Mmcs_1921; 3-isopropylmalate/(R)-2-methylmalate dehydratase small subunit: Mmcs_1922.
4) D-erythro-3-Methylmalate => 2-Oxobutanoate. 2-Oxobutanoate + CO2 + NADH + H+ <=> D-erythro-3-Methylmalate + NAD+ (R00994, EC 1.1.1.85). Catalysed by 3-isopropylmalate dehydrogenase: Mmcs_1911, Mmcs_2572.

[Further reactions]
2-Oxoglutarate <=> L-Glutamate. L-Alanine + 2-Oxoglutarate <=> Pyruvate + L-Glutamate (R00258, EC 2.6.1.2). Catalysed by alanine-synthesizing transaminase: Mmcs_0441.
2-Oxoglutarate => Succinyl-CoA. 2 Reduced ferredoxin + Succinyl-CoA + CO2 + 2 H+ <=> 2 Oxidized ferredoxin + 2-Oxoglutarate + CoA (R01197, EC 1.2.7.11, 1.2.7.3). Catalysed by 2-oxoglutarate/2-oxoacid ferredoxin oxidoreductase subunit alpha: Mmcs_3567; 2-oxoglutarate/2-oxoacid ferredoxin oxidoreductase subunit beta: Mmcs_3566.
2-Oxoglutarate => Succinyl-CoA. 2-Oxoglutarate + CoA + NAD+ <=> Succinyl-CoA + CO2 + NADH + H+ (R08549, EC 1.2.1.105). Catalysed by dihydrolipoyl dehydrogenase: Mmcs_0631; multifunctional 2-oxoglutarate metabolism enzyme: Mmcs_3973.
2-Oxoadipate => Glutaryl-CoA. 2-Oxoadipate + CoA + NAD+ <=> Glutaryl-CoA + CO2 + NADH + H+ (R01933, EC 1.2.1.-). Catalysed by dihydrolipoyl dehydrogenase: Mmcs_0631.
3-Methyl-2-oxobutanoic acid => 2-Methylpropanoyl-CoA. 3-Methyl-2-oxobutanoic acid + CoA + NAD+ <=> 2-Methylpropanoyl-CoA + CO2 + NADH + H+ (R01210, EC 1.2.1.25). Catalysed by 2-oxoisovalerate dehydrogenase E1 component subunit alpha: Mmcs_3626; 2-oxoisovalerate dehydrogenase E1 component subunit beta: Mmcs_3625; dihydrolipoyl dehydrogenase: Mmcs_0631; 2-oxoisovalerate dehydrogenase E2 component (dihydrolipoyl transacylase): Mmcs_3624; 2-oxoisovalerate dehydrogenase E1 component: Mmcs_1976.
2-Oxobutanoate <=> (S)-2-Aminobutanoate. (S)-2-Aminobutanoate + 2-Oxoglutarate <=> 2-Oxobutanoate + L-Glutamate (R10991, EC 2.6.1.42). Catalysed by branched-chain amino acid aminotransferase: Mmcs_3308.
(S)-3-Methyl-2-oxopentanoic acid => (S)-2-Methylbutanoyl-CoA. (S)-3-Methyl-2-oxopentanoic acid + CoA + NAD+ <=> (S)-2-Methylbutanoyl-CoA + CO2 + NADH + H+ (R03171, EC 1.2.1.25). Catalysed by 2-oxoisovalerate dehydrogenase E1 component subunit alpha: Mmcs_3626; 2-oxoisovalerate dehydrogenase E1 component subunit beta: Mmcs_3625; dihydrolipoyl dehydrogenase: Mmcs_0631; 2-oxoisovalerate dehydrogenase E2 component (dihydrolipoyl transacylase): Mmcs_3624; 2-oxoisovalerate dehydrogenase E1 component: Mmcs_1976.
alpha-Isopropylmalate => (2R,3S)-3-Isopropylmalate. (2R,3S)-3-Isopropylmalate <=> alpha-Isopropylmalate (R10170, EC 4.2.1.33). Catalysed by 3-isopropylmalate/(R)-2-methylmalate dehydratase large subunit: Mmcs_1921; 3-isopropylmalate/(R)-2-methylmalate dehydratase small subunit: Mmcs_1922.
(2R,3S)-3-Isopropylmalate => 4-Methyl-2-oxopentanoate. (2R,3S)-3-Isopropylmalate + NAD+ <=> 4-Methyl-2-oxopentanoate + CO2 + NADH + H+ (R10052, EC 1.1.1.85). Catalysed by 3-isopropylmalate dehydrogenase: Mmcs_1911, Mmcs_2572.
4-Methyl-2-oxopentanoate <=> L-Leucine. L-Leucine + 2-Oxoglutarate <=> 4-Methyl-2-oxopentanoate + L-Glutamate (R01090, EC 2.6.1.42). Catalysed by branched-chain amino acid aminotransferase: Mmcs_3308.
4-Methyl-2-oxopentanoate => 3-Methylbutanoyl-CoA. 4-Methyl-2-oxopentanoate + CoA + NAD+ <=> 3-Methylbutanoyl-CoA + CO2 + NADH + H+ (R01651, EC 1.2.1.25). Catalysed by 2-oxoisovalerate dehydrogenase E1 component subunit alpha: Mmcs_3626; 2-oxoisovalerate dehydrogenase E1 component subunit beta: Mmcs_3625; dihydrolipoyl dehydrogenase: Mmcs_0631; 2-oxoisovalerate dehydrogenase E2 component (dihydrolipoyl transacylase): Mmcs_3624; 2-oxoisovalerate dehydrogenase E1 component: Mmcs_1976.
2-(2'-Methylthio)ethylmalic acid <=> 3-(2'-Methylthio)ethylmalic acid (R08620, EC 4.2.1.170). Catalysed by 3-isopropylmalate/(R)-2-methylmalate dehydratase large subunit: Mmcs_1921.
Links 2-Oxo-5-methylthiopentanoic acid and Homomethionine. 2-Oxo-5-methylthiopentanoic acid + L-Amino acid <=> Homomethionine + 2-Oxo acid (R08622, EC 2.6.1.-). Catalysed by branched-chain amino acid aminotransferase: Mmcs_3308.
2-(3'-Methylthio)propylmalic acid <=> 3-(3'-Methylthio)propylmalic acid (R08624, EC 4.2.1.170). Catalysed by 3-isopropylmalate/(R)-2-methylmalate dehydratase large subunit: Mmcs_1921.
Links 2-Oxo-6-methylthiohexanoic acid and Dihomomethionine. 2-Oxo-6-methylthiohexanoic acid + L-Amino acid <=> Dihomomethionine + 2-Oxo acid (R08626, EC 2.6.1.-). Catalysed by branched-chain amino acid aminotransferase: Mmcs_3308.
2-(4'-Methylthio)butylmalic acid <=> 3-(4'-Methylthio)butylmalic acid (R08628, EC 4.2.1.170). Catalysed by 3-isopropylmalate/(R)-2-methylmalate dehydratase large subunit: Mmcs_1921.
2-(5'-Methylthio)pentylmalic acid <=> 3-(5'-Methylthio)pentylmalic acid (R08634, EC 4.2.1.170). Catalysed by 3-isopropylmalate/(R)-2-methylmalate dehydratase large subunit: Mmcs_1921.
2-(6'-Methylthio)hexylmalic acid <=> 3-(6'-Methylthio)hexylmalic acid (R08641, EC 4.2.1.170). Catalysed by 3-isopropylmalate/(R)-2-methylmalate dehydratase large subunit: Mmcs_1921.
2-(7'-Methylthio)heptylmalic acid <=> 3-(7'-Methylthio)heptylmalic acid (R08645, EC 4.2.1.170). Catalysed by 3-isopropylmalate/(R)-2-methylmalate dehydratase large subunit: Mmcs_1921.

[Modules complete in this genome]
Valine/isoleucine biosynthesis, pyruvate => valine / 2-oxobutanoate => isoleucine (M00019)
Ornithine biosynthesis, glutamate => ornithine (M00028)
Ectoine biosynthesis, aspartate => ectoine (M00033)
Citrate cycle, first carbon oxidation, oxaloacetate => 2-oxoglutarate (M00010)
Citrate cycle, second carbon oxidation, 2-oxoglutarate => oxaloacetate (M00011)
Leucine biosynthesis, 2-oxoisovalerate => 2-oxoisocaproate (M00432)
Pyruvate oxidation, pyruvate => acetyl-CoA (M00307)
